One subsystem of Lactobacillus plantarum strain RI-190 (Tjmoutinho/Lactobacillus), a genome-scale metabolic model of Lactiplantibacillus plantarum: 7 reactions and 9 genes.
The model file names no subsystems; reactions are grouped by the subsystem or pathway that their identifiers have in BiGG, VMH, KEGG or MetaCyc, so a group may be only a fragment of its pathway.

reaction | equation | compartment | EC | gene rule | PMID
D-sorbitol-6-phosphate:NAD 2-oxidoreductase | NAD + Sorbitol 6-phosphate <-> NADH + H+ + D-fructose-6-phosphate | cytosol | 1.1.1.140 | 1590_._361_._peg_._2441 or 1590_._361_._peg_._2441 | -
ATP:6-deoxy-L-galactose 1-phosphotransferase | ATP + L-Fucose <-> ADP + H+ + L-Fucose 1-phosphate | cytosol | 2.7.1.52 | 1590_._361_._peg_._636 | -
ATP:D-fructose 1-phosphotransferase | ATP + D-Fructose <-> ADP + H+ + D-fructose-1-phosphate | cytosol | 2.7.1.3 | 1590_._361_._peg_._1026 | -
ATP:D-fructose-1-phosphate 6-phosphotransferase | ATP + D-fructose-1-phosphate <-> ADP + H+ + D-fructose-1,6-bisphosphate | cytosol | 2.7.1.56 | 1590_._361_._peg_._636 or 1590_._361_._peg_._2536 | -
D-Fructose 1-phosphate D-glyceraldehyde-3-phosphate-lyase | D-fructose-1-phosphate <-> Glycerone-phosphate + D-Glyceraldehyde | cytosol | 4.1.2.13 | 1590_._361_._peg_._1473 | -
L-Rhamnulose-1-phosphate lactaldehyde-lyase | L-Rhamnulose 1-phosphate <-> Glycerone-phosphate + L-Lactaldehyde | cytosol | 4.1.2.19 | 1590_._361_._peg_._1617 or 1590_._361_._peg_._2468 | -
ATP:D-glyceraldehyde 3-phosphotransferase | ATP + D-Glyceraldehyde <-> ADP + H+ + Glyceraldehyde3-phosphate | cytosol | 2.7.1.28 | 1590_._361_._peg_._1986 or 1590_._361_._peg_._2500 | -

Subsystem: Fructose and mannose metabolism